One subsystem of Path2Models BMID000000140617, a genome-scale metabolic model of Mycoplasma bovis (strain Hubei-1): 17 reactions and 6 genes.
The model assigns no subsystems; reactions are grouped by the KEGG pathway of their KEGG reaction, so a group may be only a fragment of its pathway. Arrows are two-way because the pipeline did not curate directions.

1. 5,10-Methylenetetrahydrofolate:glycine hydroxymethyltransferase, EC 2.1.2.1
   (6R)-5,10-methylenetetrahydrofolate + H2O + glycine <=> L-serine + (6S)-5,6,7,8-tetrahydrofolate  (intracellular)
   Genes: MMB_0071 or MetaCyc_GHJX_76_MONOMER

2. 10-Formyltetrahydrofolate:L-methionyl-tRNA N-formyltransferase, EC 2.1.2.9
   (6S)-5,6,7,8-tetrahydrofolate + N-formylmethionyl-tRNA(fMet) <=> 10-formyltetrahydrofolate(2-) + Met-tRNA(Met)  (intracellular)
   Genes: MMB_0674

3. 5,10-Methenyltetrahydrofolate 5-hydrolase (decyclizing), EC 3.5.4.9, 6.3.4.3
   H2O + (6R)-5,10-methenyltetrahydrofolate <=> H(+) + 10-formyltetrahydrofolate(2-)  (intracellular)
   Genes: MMB_0141 or MetaCyc_GHJX_146_MONOMER

4. 10-Formyltetrahydrofolate amidohydrolase, EC 3.5.1.10
   H2O + 10-formyltetrahydrofolate(2-) <=> H(+) + formate + (6S)-5,6,7,8-tetrahydrofolate  (intracellular)

5. Formate:tetrahydrofolate ligase (ADP-forming), EC 3.5.4.9, 6.3.4.3
   ATP + formate + (6S)-5,6,7,8-tetrahydrofolate <=> 10-formyltetrahydrofolate(2-) + ADP + phosphate  (intracellular)
   Genes: MetaCyc_GHJX_146_MONOMER

6. 10-Formyltetrahydrofolate:5'-phosphoribosylglycinamide formyltransferase, EC 2.1.2.2
   H(+) + N(2)-formyl-N(1)-(5-phospho-D-ribosyl)glycinamide(2-) + (6S)-5,6,7,8-tetrahydrofolate <=> 10-formyltetrahydrofolate(2-) + N(1)-(5-phospho-D-ribosyl)glycinamide(1-)  (intracellular)

7. 5,10-Methylenetetrahydrofolate:D-alanine 2-hydroxymethyltransferase, EC 2.1.2.7
   D-alanine zwitterion + (6R)-5,10-methylenetetrahydrofolate + H2O <=> 2-methylserine zwitterion + (6S)-5,6,7,8-tetrahydrofolate  (intracellular)
   Genes: MMB_0071

8. S-aminomethyldihydrolipoylprotein:(6S)-tetrahydrofolate aminomethyltransferase (ammonia-forming), EC 2.1.2.10
   NH4(+) + dihydrolipoylprotein + (6R)-5,10-methylenetetrahydrofolate <=> (6S)-5,6,7,8-tetrahydrofolate + S(8)-aminomethyldihydrolipoylprotein  (intracellular)
   Genes: MMB_0071

9. Trimethylsulfonium:tetrahydrofolate N-methyltransferase, EC 2.1.1.19
   H(+) + 5-methyltetrahydrofolate(2-) + dimethyl sulfide <=> trimethylsulfonium + (6S)-5,6,7,8-tetrahydrofolate  (intracellular)

10. 5-Methyltetrahydrofolate:L-homocysteine S-methyltransferase, EC 2.1.1.13, 2.1.1.14
   L-methionine zwitterion + (6S)-5,6,7,8-tetrahydrofolate <=> homocysteine zwitterion + 5-methyltetrahydrofolate(2-)  (intracellular)

11. 5-methyltetrahydrofolate:NAD+ oxidoreductase, EC 1.5.1.20
   H(+) + NADH(2-) + (6R)-5,10-methylenetetrahydrofolate <=> 5-methyltetrahydrofolate(2-) + NAD(+)  (intracellular)

12. 5-methyltetrahydrofolate:ferredoxin oxidoreductase, EC 1.5.7.1
   2 H(+) + 2 reduced ferredoxin + (6R)-5,10-methylenetetrahydrofolate <=> 2 oxidized ferredoxin + 5-methyltetrahydrofolate(2-)  (intracellular)

13. 5,10-methylenetetrahydrofolate:NAD+ oxidoreductase, EC 1.5.1.15, 1.5.1.5
   (6R)-5,10-methylenetetrahydrofolate + NAD(+) <=> NADH(2-) + (6R)-5,10-methenyltetrahydrofolate  (intracellular)
   Genes: MMB_0141 or MetaCyc_GHJX_146_MONOMER

14. 5,10-methylenetetrahydrofolate:NADP+ oxidoreductase, EC 1.5.1.5
   (6R)-5,10-methylenetetrahydrofolate + NADP(+) <=> (6R)-5,10-methenyltetrahydrofolate + NADPH  (intracellular)
   Genes: MMB_0141 or MetaCyc_GHJX_146_MONOMER

15. 5-Formyltetrahydrofolate cyclo-ligase (ADP-forming), EC 6.3.3.2
   H(+) + ATP + 5-Formyltetrahydrofolate <=> H(+) + (6R)-5,10-methenyltetrahydrofolate + ADP + phosphate  (intracellular)
   Genes: MMB_0618

16. 5,6,7,8-tetrahydrofolate:NADP+ oxidoreductase, EC 1.5.1.3
   H(+) + dihydrofolate(2-) + NADPH <=> NADP(+) + (6S)-5,6,7,8-tetrahydrofolate  (intracellular)

17. 5,10-Methylenetetrahydrofolate:dUMP C-methyltransferase, EC 2.1.1.45
   (6R)-5,10-methylenetetrahydrofolate + dUMP <=> dTMP + dihydrofolate(2-)  (intracellular)

Subsystem: One carbon pool by folate